Porphyrin and chlorophyll metabolism in Gardnerella vaginalis
Subsystem of 2702.185 (emmamglass/bacterialvaginosis_interactions), a genome-scale metabolic model of Gardnerella vaginalis. It holds 8 reactions and 9 genes.
The model file names no subsystems; reactions are grouped by the subsystem or pathway that their identifiers have in BiGG, VMH, KEGG or MetaCyc, so a group may be only a fragment of its pathway.
The model names genes by KEGG entries, such as dfo:Dform_00671. These are probably homologs, not this organism's own genes.

1. Coproporphyrinogen-Iii:S-Adenosyl-L-Methionine Oxidoreductase(Decarboxylating), EC 1.3.98.3, 1.3.99.22
   2 S-Adenosyl-L-methionine + CoproporphyrinogenIII ⇌ 2 CO2 + 2 L-Methionine + ProtoporphyrinogenIX + 2 5'-Deoxyadenosine  (cytosol)
   Genes: dfo:Dform_00671

2. Protoporphyrinogen Oxidase, EC 1.3.3.4
   3 O2 + ProtoporphyrinogenIX ⇌ 3 H2O2 + Protoporphyrin  (cytosol)

3. Magnesium-protoporphyrin IX chelatase, EC 6.6.1.1
   Mg + Protoporphyrin + H2O + ATP ⇌ Mg-protoporphyrin IX + ADP + Phosphate + 3 H+  (cytosol)
   Genes: ssan:NX02_18490 or mka:MK0192

4. S-Adenosyl-L-Methionine:Cobalt-Precorrin-5B (C1)-Methyltransferase, EC 2.1.1.195
   Cobalt-precorrin 5B + S-Adenosyl-L-methionine ⇌ Cobalt-precorrin 6 + S-Adenosyl-homocysteine + H+  (cytosol)
   Genes: pth:PTH_0951 or fpra:CG447_11805

5. CobT, EC 2.4.2.21
   Dimethylbenzimidazole + Nicotinate ribonucleotide ⇌ Niacin + alpha-Ribazole 5'-phosphate + H+  (cytosol)
   Genes: bpsa:BBU_1201

6. alpha-ribazole 5-phosphate phosphatase, EC 3.1.3.73
   H2O + alpha-Ribazole 5'-phosphate → alpha-Ribazole + Phosphate  (cytosol)
   Genes: cjk:jk0669

7. Anaerobic Cobalt Chelatase, EC 4.99.1.3
   Co2+ + Sirohydrochlorin ⇌ Cobalt-precorrin 2 + 2 H+  (cytosol)
   Genes: kal:KALB_1452

8. (S)-4-Amino-5-oxopentanoate 4,5-aminomutase, EC 5.4.3.8
   L-Glutamate1-semialdehyde ⇌ 5-Aminolevulinate  (cytosol)
   Genes: ckp:ckrop_1905

Genes: dfo:Dform_00671, ssan:NX02_18490, mka:MK0192, pth:PTH_0951, fpra:CG447_11805, bpsa:BBU_1201, kal:KALB_1452, ckp:ckrop_1905, cjk:jk0669